One subsystem of agita_genomic (mishakula-group/Dechloromonas_agitata_GSM), a genome-scale metabolic model of an organism or community that the file does not name: 9 reactions and 1 gene.

- 2-Oxoglutarate-c0 + L-Aspartate-c0 <=> L-Glutamate-c0 + Oxaloacetate-c0 in the cytosol. L-Aspartate:2-oxoglutarate aminotransferase (EC 2.6.1.1, 2.6.1.57, 2.6.1.27), encoded by NZ_KI912532_1_2686672_2685488.
- 2-Oxoglutarate-c0 + L-Tryptophan-c0 <=> L-Glutamate-c0 + Indolepyruvate-c0 in the cytosol. L-Tryptophan:2-oxoglutarate aminotransferase (EC 2.6.1.1, 2.6.1.57, 2.6.1.27), encoded by NZ_KI912532_1_2686672_2685488.
- 2-Oxoglutarate-c0 + L-Phenylalanine-c0 <=> L-Glutamate-c0 + Phenylpyruvate-c0 in the cytosol. L-Phenylalanine:2-oxoglutarate aminotransferase (EC 2.6.1.57), encoded by NZ_KI912532_1_2686672_2685488.
- 2-Oxoglutarate-c0 + L-Tyrosine-c0 <=> L-Glutamate-c0 + p-hydroxyphenylpyruvate-c0 in the cytosol. L-tyrosine:2-oxoglutarate aminotransferase (EC 2.6.1.57), encoded by NZ_KI912532_1_2686672_2685488.
- 2-Oxoglutarate-c0 + L-Cysteine-c0 <=> L-Glutamate-c0 + Mercaptopyruvate-c0 in the cytosol. L-Cysteine:2-oxoglutarate aminotransferase (EC 2.6.1.1, 2.6.1.57, 2.6.1.27), encoded by NZ_KI912532_1_2686672_2685488.
- 2-Oxoglutarate-c0 + L-Cysteate-c0 <=> L-Glutamate-c0 + 3-Sulfopyruvate-c0 in the cytosol. L-cysteate:2-oxoglutarate aminotransferase (EC 2.6.1.1, 2.6.1.57, 2.6.1.27), encoded by NZ_KI912532_1_2686672_2685488.
- 2-Oxoglutarate-c0 + 3-Sulfinoalanine-c0 <=> L-Glutamate-c0 + 3-Sulfinopyruvate in the cytosol. 3-Sulfino-L-alanine:2-oxoglutarate aminotransferase (EC 2.6.1.1, 2.6.1.57, 2.6.1.27), encoded by NZ_KI912532_1_2686672_2685488.
- 2-Oxoglutarate-c0 + 5-Hydroxy-L-tryptophan <=> L-Glutamate-c0 + 5-Hydroxyindolepyruvate in the cytosol. 5-Hydroxy-L-tryptophan:2-oxoglutarate aminotransferase (EC 2.6.1.1, 2.6.1.57, 2.6.1.27), encoded by NZ_KI912532_1_2686672_2685488.
- 2-Oxoglutarate-c0 + L-erythro-4-Hydroxyglutamate-c0 <=> L-Glutamate-c0 + (2R)-2-hydroxy-4-oxopentanedioate in the cytosol. L-erythro-4-Hydroxyglutamate:2-oxoglutarate aminotransferase (EC 2.6.1.1, 2.6.1.57, 2.6.1.27), encoded by NZ_KI912532_1_2686672_2685488.

Subsystem: L-tryptophan degradation IV (via indole-3-lactate)